AGORA2 Staphylococcus aureus subsp aureus MRSA131: Folate metabolism
Organism: Staphylococcus aureus subsp aureus MRSA131
24 reactions and 18 genes.

1. 4-amino-4-deoxychorismate synthase (ADCS), EC 2.6.1.85
   chorismate + L-glutamine => 4-amino-4-deoxychorismate + L-glutamate  (cytosol)
   Genes: 754025.3.1648_22.peg or 754025.3.1649_21.peg

2. 4-aminobenzoate synthase (ADCL), EC 4.1.3.38
   4-amino-4-deoxychorismate => 4-Aminobenzoate + proton + Pyruvate  (cytosol)
   Genes: 754025.3.1647.peg

3. dihydropteroate synthase (DHPS), EC 2.5.1.15
   2-Amino-4-hydroxy-6-hydroxymethyl-7,8-dihydropteridine + 4-Aminobenzoate => Dihydropteroate + Water  (cytosol)
   Genes: HMPREF9528_RS14860

4. dihydrofolate synthase (DHFS), EC 6.3.2.12
   ATP + Dihydropteroate + L-glutamate => ADP + 7,8-Dihydrofolate + proton + hydrogenphosphate  (cytosol)
   Genes: 754025.3.1032_11_19.peg

5. dihydrofolate reductase (DHFOR2), EC 1.5.1.3
   7,8-Dihydrofolate + Nicotinamide adenine dinucleotide phosphate <=> Folate + Nicotinamide adenine dinucleotide phosphate - reduced  (cytosol)
   Genes: HMPREF9528_RS10620

6. Dihydrofolate Reductase (DHFR), EC 1.5.1.3
   7,8-Dihydrofolate + proton + Nicotinamide adenine dinucleotide phosphate - reduced <=> Nicotinamide adenine dinucleotide phosphate + 5,6,7,8-Tetrahydrofolate  (cytosol)
   Genes: 754025.3.1328_12.peg

7. TetrahydrofolateL-glutamate gamma-ligase (ADP-forming) (FPGS_tm), EC 6.3.2.17
   ATP + L-glutamate + 5,6,7,8-Tetrahydrofolate => ADP + proton + hydrogenphosphate + Tetrahydrofolyl-[Glu](2)  (cytosol)
   Genes: 754025.3.1032_11_19.peg

8. Formate-Tetrahydrofolate Ligase (FTHFL), EC 6.3.2.17
   ATP + Formate + 5,6,7,8-Tetrahydrofolate => 10-Formyltetrahydrofolate + ADP + hydrogenphosphate  (cytosol)
   Genes: HMPREF9528_RS04390

9. Folylpolyglutamate Synthetase (10Fthf) (FPGS7), EC 6.3.2.17
   10-Formyltetrahydrofolate + ATP + 4 L-glutamate => 10-formyltetrahydrofolate-[Glu](5) + ADP + 3 Water + proton + hydrogenphosphate  (cytosol)
   Genes: HMPREF9528_RS09180 and HMPREF9528_RS09180

10. Methenyltetrahydrofolate Cyclohydrolase (MTHFC), EC 3.5.4.9
   Water + 5,10-Methenyltetrahydrofolate <=> 10-Formyltetrahydrofolate + proton  (cytosol)
   Genes: HMPREF9528_RS04390 or (HMPREF9528_RS07560 and HMPREF9528_RS07560)

11. dihydropteroate synthase (FOLD3), EC 2.5.1.15
   2-Amino-4-hydroxy-6-hydroxymethyl-7,8-dihydropteridine diphosphate + 4-Aminobenzoate => Dihydropteroate + Diphosphate  (cytosol)
   Genes: 754025.3.2170.peg

12. alkaline phosphatase (Dihydroneopterin) (AKP1), EC 3.1.3.1
   7,8-dihydroneopterin 3-triphosphate(4-) + 3 Water => Dihydroneopterin + 2 proton + 3 hydrogenphosphate  (cytosol)
   Genes: HMPREF9528_RS17275

13. dihydroneopterin aldolase (DHNPA), EC 4.1.2.25
   Dihydroneopterin => 2-Amino-4-hydroxy-6-hydroxymethyl-7,8-dihydropteridine + glycolaldehyde  (cytosol)
   Genes: 754025.3.2169_7.peg

14. 2-amino-4-hydroxy-6-hydroxymethyldihydropteridine diphosphokinase (HPPK), EC 2.7.6.3
   2-Amino-4-hydroxy-6-hydroxymethyl-7,8-dihydropteridine + ATP => 2-Amino-4-hydroxy-6-hydroxymethyl-7,8-dihydropteridine diphosphate + AMP + proton  (cytosol)
   Genes: 754025.3.2168.peg

15. Meso-diaminopimelate D-dehydrogenase (DAPMDH), EC 1.4.1.16
   meso-2,6-Diaminoheptanedioate + Water + Nicotinamide adenine dinucleotide phosphate <=> proton + L-2-Amino-6-oxopimelate + Nicotinamide adenine dinucleotide phosphate - reduced + Ammonium  (cytosol)
   Genes: 754025.3.884.peg

16. Dihydroneopterin triphosphate pyrophosphatase (DNTPPA), EC 3.6.1.-
   7,8-dihydroneopterin 3-triphosphate(4-) + Water => Dihydroneopterin monophosphate + proton + Diphosphate  (cytosol)

17. Dihydroneopterin monophosphate dephosphorylase (DNMPPA), EC 3.6.1.-
   Dihydroneopterin monophosphate + Water => Dihydroneopterin + hydrogenphosphate  (cytosol)

18. 5-Formethyltetrahydrofolate Cyclo-Ligase (FTHFCL), EC 6.3.3.2
   5-formyltetrahydrofolate(2-) + ATP => ADP + 5,10-Methenyltetrahydrofolate + hydrogenphosphate  (cytosol)
   Genes: HMPREF9528_RS09700

19. Methylenetetrahydrofolate Dehydrogenase (NADP) (MTHFD), EC 1.5.1.5
   5,10-Methylenetetrahydrofolate + Nicotinamide adenine dinucleotide phosphate <=> 5,10-Methenyltetrahydrofolate + Nicotinamide adenine dinucleotide phosphate - reduced  (cytosol)
   Genes: HMPREF9528_RS07560 and HMPREF9528_RS07560

20. methylenetetrahydrofolate reductase NADPH2 (METFR), EC 1.5.1.20
   5-Methyltetrahydrofolate + Nicotinamide adenine dinucleotide phosphate <=> 2 proton + 5,10-Methylenetetrahydrofolate + Nicotinamide adenine dinucleotide phosphate - reduced  (cytosol)
   Genes: HMPREF9528_RS15520

21. GTP 7, 8-8, 9-Dihydrolase (r0120), EC 3.5.4.16
   GTP + Water => Formamidopyrimidine nucleoside triphosphate  (cytosol)
   Genes: HMPREF9528_RS12950

22. Formamidopyrimidine Nucleoside Triphosphate 7, 8-8, 9-Dihydrolase (r0775), EC 3.5.4.16
   Formamidopyrimidine nucleoside triphosphate + Water => 2,5-Diaminopyrimidine nucleoside triphosphate + Formate + proton  (cytosol)
   Genes: HMPREF9528_RS12950

23. GTP 7, 8-8, 9-Dihydrolase (r0777), EC 3.5.4.16
   2,5-Diaminopyrimidine nucleoside triphosphate => 2,5-Diamino-6-(5-triphosphoryl-3,4-trihydroxy-2-oxopentyl)- amino-4-oxopyrimidine  (cytosol)
   Genes: HMPREF9528_RS12950

24. 2-Amino-4-Hydroxy-6- (Erythro-1, 2, 3-Trihydroxypropyl) Dihydropteridine Triphosphate 7, 8-8, 9-Dihydrolase (r0708), EC 3.5.4.16
   7,8-dihydroneopterin 3-triphosphate(4-) + Water => 2,5-Diamino-6-(5-triphosphoryl-3,4-trihydroxy-2-oxopentyl)- amino-4-oxopyrimidine  (cytosol)
   Genes: HMPREF9528_RS12950